manualGapfilling (sysbiolux/ISB705MetabolicNetworkModeling): Pantothenate and CoA biosynthesis
Organism: Arabidopsis thaliana
7 reactions and 4 genes.

reaction | equation | compartment | EC | gene rule | PMID
acetolactate synthase, chloroplast / acetohydroxy-acid synthase (ALS) | 2 Pyruvate_c => 2-Acetolactate + CO2_c | unknownCompartment3 | - | CSR1 [AT3G48560] | -
ketol-acid reductoisomerase | 2-Acetolactate + H+_c + NADPH => 2,3-Dihydroxy-3-methylbutanoate + NADP+ | unknownCompartment3 | - | AT3G58610 | -
dehydratase family | 2,3-Dihydroxy-3-methylbutanoate => 3-Methyl-2-oxobutanoic acid + H2O_c | unknownCompartment3 | - | AT3G23940 | -
ketopantoate hydroxymethyltransferase family protein | 3-Methyl-2-oxobutanoic acid + 5,10-Methylenetetrahydrofolate + H2O_c => 2-Dehydropantoate + Tetrahydrofolate | unknownCompartment3 | - | - | -
NAD+ phosphohydrolase | H2O_c + NAD+ => AMP_c + Nicotinamide D-ribonucleotide | unknownCompartment3 | - | - | -
dephospho-CoA kinase family | ATP_c + Dephospho-CoA => ADP_c + CoA_c | unknownCompartment3 | - | - | -
halotolerance protein (HAL3A) | (R)-4'-Phosphopantothenoyl-L-cysteine => CO2_c + Pantetheine 4'-phosphate | unknownCompartment3 | - | HAL3A [AT3G18030] | -

Genes: CSR1, AT3G23940, AT3G58610, HAL3A